One subsystem of BiGGr 562_13780, a genome-scale metabolic model of Escherichia coli (genome 562.13780): 9 reactions and 34 genes.
The model file names no subsystems; reactions are grouped by the subsystem or pathway that their identifiers have in BiGG, VMH, KEGG or MetaCyc, so a group may be only a fragment of its pathway.

reaction | equation | compartment | EC | gene rule | PMID
acetate kinase | acetate + ATP(4-) <-> acetyl phosphate(2-) + ADP(3-) | cytosol | 2.7.2.1, 2.7.2.15 | COJAGOOJ_00963 or COJAGOOJ_01496 or COJAGOOJ_00154 | -
phosphotransacetylase | acetyl-CoA(4-) + phosphate <-> acetyl phosphate(2-) + coenzyme A(4-) | cytosol | 2.3.1.8 | COJAGOOJ_00962 or COJAGOOJ_00808 | -
acetaldehyde dehydrogenase (acetylating) | acetaldehyde + coenzyme A(4-) + NAD(1-) <-> acetyl-CoA(4-) + hydron + NADH(2-) | cytosol | 1.2.1.10 | COJAGOOJ_02971 or COJAGOOJ_02140 | -
alcohol dehydrogenase (ethanol) | ethanol + NAD(1-) <-> acetaldehyde + hydron + NADH(2-) | cytosol | 1.1.1.1, 1.1.1.71 | COJAGOOJ_02140 or COJAGOOJ_01928 | -
oxaloacetate decarboxylase | hydron + oxaloacetate(2-) -> CO2 + pyruvate | cytosol | 1.1.1.38, 1.1.1.40, 4.1.1.3 | COJAGOOJ_01495 | -
pyruvate formate lyase | coenzyme A(4-) + pyruvate -> acetyl-CoA(4-) + formate | cytosol | 2.3.1.54 | (COJAGOOJ_02451 and COJAGOOJ_02450) or (COJAGOOJ_02451 and COJAGOOJ_00155) or (COJAGOOJ_03815 and COJAGOOJ_03814) or (COJAGOOJ_02451 and COJAGOOJ_02450 and COJAGOOJ_00683) | -
Formate-hydrogen lyase | formate + hydron -> CO2 + dihydrogen | cytosol | - | (COJAGOOJ_03677 and COJAGOOJ_00774 and COJAGOOJ_00776 and COJAGOOJ_00778 and COJAGOOJ_00782 and COJAGOOJ_00781 and COJAGOOJ_00777 and COJAGOOJ_00773 and COJAGOOJ_00775 and COJAGOOJ_00779 and COJAGOOJ_00783) or (COJAGOOJ_03677 and COJAGOOJ_00552 and COJAGOOJ_00551 and COJAGOOJ_00550 and COJAGOOJ_00554 and COJAGOOJ_00553 and COJAGOOJ_00555) | - Closed in the default model.
D-lactate dehydrogenase | (R)-lactate + NAD(1-) <-> hydron + NADH(2-) + pyruvate | cytosol | 1.1.1.28 | COJAGOOJ_02022 | -
acetyl-CoA synthetase | acetate + ATP(4-) + coenzyme A(4-) -> acetyl-CoA(4-) + adenosine 5'-monophosphate(2-) + diphosphate(3-) | cytosol | 6.2.1.1 | COJAGOOJ_03688 | -

Genes: COJAGOOJ_02971, COJAGOOJ_02140, COJAGOOJ_03688, COJAGOOJ_02451, COJAGOOJ_02450, COJAGOOJ_00155, COJAGOOJ_03815, COJAGOOJ_03814, COJAGOOJ_00683, COJAGOOJ_00962, COJAGOOJ_00808, COJAGOOJ_00963, COJAGOOJ_01496, COJAGOOJ_00154, COJAGOOJ_01928, COJAGOOJ_01495, COJAGOOJ_03677, COJAGOOJ_00774, COJAGOOJ_00776, COJAGOOJ_00778, COJAGOOJ_00782, COJAGOOJ_00781, COJAGOOJ_00777, COJAGOOJ_00773, COJAGOOJ_00775, COJAGOOJ_00779, COJAGOOJ_00783, COJAGOOJ_00552, COJAGOOJ_00551, COJAGOOJ_00550, COJAGOOJ_00554, COJAGOOJ_00553, COJAGOOJ_00555, COJAGOOJ_02022

Subsystem: Pyruvate metabolism